Cardiolipin Biosynthesis CL(8:0/i-12:0/16:0/21:0) (PW380097)

Organism: Homo sapiens
Category: Metabolic

Summary:
Cardiolipin (CL) is an important component of the inner mitochondrial membrane where it constitutes about 20% of the total lipid composition. It is essential for the optimal function of numerous enzymes that are involved in mitochondrial energy metabolism (Wikipedia). Cardiolipin biosynthesis occurs mainly in the mitochondria, but there also exists an alternative synthesis route for CDP-diacylglycerol that takes place in the endoplasmic reticulum. This second route may supplement this pathway. All membrane-localized enzymes are coloured dark green in the image. First, dihydroxyacetone phosphate (or glycerone phosphate) from glycolysis is used by the cytosolic enzyme glycerol-3-phosphate dehydrogenase [NAD(+)] to synthesize sn-glycerol 3-phosphate. Second, the mitochondrial outer membrane enzyme glycerol-3-phosphate acyltransferase esterifies an acyl-group to the sn-1 position of sn-glycerol 3-phosphate to form 1-acyl-sn-glycerol 3-phosphate (lysophosphatidic acid or LPA). Third, the enzyme 1-acyl-sn-glycerol-3-phosphate acyltransferase converts LPA into phosphatidic acid (PA or 1,2-diacyl-sn-glycerol 3-phosphate) by esterifying an acyl-group to the sn-2 position of the glycerol backbone. PA is then transferred to the inner mitochondrial membrane to continue cardiolipin synthesis. Fourth, magnesium-dependent phosphatidate cytidylyltransferase catalyzes the conversion of PA into CDP-diacylglycerol. Fifth, CDP-diacylglycerol--glycerol-3-phosphate 3-phosphatidyltransferase synthesizes phosphatidylglycerophosphate (PGP). Sixth, phosphatidylglycerophosphatase and protein-tyrosine phosphatase dephosphorylates PGP to form phosphatidylglycerol (PG). Last, cardiolipin synthase catalyzes the synthesis of cardiolipin by transferring a phosphatidyl group from a second CDP-diacylglycerol to PG. It requires a divalent metal cation cofactor.

Reactions among these elements:
1. Dihydroxyacetone phosphate + NADH => Glycerol 3-phosphate + NAD; catalysed by Glycerol-3-phosphate dehydrogenase [NAD(+)], cytoplasmic (GPD1)
2. Octanoyl-CoA + Glycerol 3-phosphate => Coenzyme A + LysoPA(8:0/0:0); catalysed by Glycerol-3-phosphate acyltransferase (GPAM)
3. LysoPA(8:0/0:0) + Isododecanoyl-CoA => Coenzyme A + PA(8:0/i-12:0); catalysed by 1-Acyl-sn-glycerol-3-phosphate acyltransferase epsilon

Proteins:
Glycerol-3-phosphate dehydrogenase [NAD(+)], cytoplasmic (GPD1, P21695); 1-Acyl-sn-glycerol-3-phosphate acyltransferase epsilon (AGPAT5, Q9NUQ2); Phosphatidate cytidylyltransferase 2 (CDS2, O95674); CDP-diacylglycerol--glycerol-3-phosphate 3-phosphatidyltransferase, mitochondrial (PGS1, Q32NB8); Phosphatidylglycerophosphatase and protein-tyrosine phosphatase 1 (PTPMT1, Q8WUK0); Cardiolipin synthase (CRLS1, Q9UJA2); Glycerol-3-phosphate acyltransferase

Genes in the diagram:
GPAM

Metabolites:
Coenzyme A; Cytidine monophosphate; Cytidine triphosphate; Dihydroxyacetone phosphate; Glycerol 3-phosphate; Hydrogen Ion; Isododecanoyl-CoA; LysoPA(8:0/0:0); NAD; NADH; Octanoyl-CoA; PA(8:0/i-12:0); PG(16:0/16:0); Phosphate; Pyrophosphate; Water

References:
PMID 16678169, PMID 21173190, PMID 22409430, PMID 16460752